Cardiolipin Biosynthesis CL(a-13:0/i-21:0/a-13:0/18:2(9Z,11Z)) (SMP0048173, PW049079)

Organism: Homo sapiens
Category: Disease

Description:
Cardiolipin (CL) is an important component of the inner mitochondrial membrane where it constitutes about 20% of the total lipid composition. It is essential for the optimal function of numerous enzymes that are involved in mitochondrial energy metabolism. (Wikipedia) Cardiolipin biosynthesis occurs mainly in the mitochondria, but there also exists an alternative synthesis route for CDP-diacylglycerol that takes place in the endoplasmic reticulum. This second route may supplement this pathway. All membrane-localized enzymes are coloured dark green in the image. First, dihydroxyacetone phosphate (or glycerone phosphate) from glycolysis is used by the cytosolic enzyme glycerol-3-phosphate dehydrogenase [NAD(+)] to synthesize sn-glycerol 3-phosphate. Second, the mitochondrial outer membrane enzyme glycerol-3-phosphate acyltransferase esterifies an acyl-group to the sn-1 position of sn-glycerol 3-phosphate to form 1-acyl-sn-glycerol 3-phosphate (lysophosphatidic acid or LPA). Third, the enzyme 1-acyl-sn-glycerol-3-phosphate acyltransferase converts LPA into phosphatidic acid (PA or 1,2-diacyl-sn-glycerol 3-phosphate) by esterifying an acyl-group to the sn-2 position of the glycerol backbone. PA is then transferred to the inner mitochondrial membrane to continue cardiolipin synthesis. Fourth, magnesium-dependent phosphatidate cytidylyltransferase catalyzes the conversion of PA into CDP-diacylglycerol. Fifth, CDP-diacylglycerol--glycerol-3-phosphate 3-phosphatidyltransferase synthesizes phosphatidylglycerophosphate (PGP). Sixth, phosphatidylglycerophosphatase and protein-tyrosine phosphatase dephosphorylates PGP to form phosphatidylglycerol (PG). Last, cardiolipin synthase catalyzes the synthesis of cardiolipin by transferring a phosphatidyl group from a second CDP-diacylglycerol to PG. It requires a divalent metal cation cofactor. Newly synthesized cardiolipins undergo remodeling, a process carried out by the enzyme tafazzin. A mutated tafazzin gene disrupts this post-synthetic remodeling and causes Barth syndrome (BTHS), an X-linked human disease (PMID: 16973164). BTHS patients seem to lack acyl specificity and consequently, many potential cardiolipin species can exist (PMID: 16226238).

Steps:
1. NADH + Dihydroxyacetone phosphate + Hydrogen Ion => NAD + Glycerol 3-phosphate; catalyst: Glycerol-3-phosphate dehydrogenase [NAD(+)], cytoplasmic (GPD1)
2. Anteisotridecanoyl-CoA + Glycerol 3-phosphate => Coenzyme A + LPA(a-13:0/0:0); catalyst: Glycerol-3-phosphate acyltransferase 1, mitochondrial (GPAM)
3. Isoheneicosanoyl-CoA + LPA(a-13:0/0:0) => Coenzyme A + PA(a-13:0/i-21:0); catalyst: 1-acyl-sn-glycerol-3-phosphate acyltransferase epsilon (AGPAT5)
4. Cytidine triphosphate + PA(a-13:0/i-21:0) => CDP-DG(a-13:0/i-21:0) + Pyrophosphate; catalyst: Phosphatidate cytidylyltransferase 2 (CDS2); EC 2.7.7.41
5. CDP-DG(a-13:0/i-21:0) + Glycerol 3-phosphate => Cytidine monophosphate + PGP(a-13:0/i-21:0); catalyst: CDP-diacylglycerol--glycerol-3-phosphate 3-phosphatidyltransferase, mitochondrial (PGS1); EC 2.7.8.5
6. PGP(a-13:0/i-21:0) + Water => PG(a-13:0/i-21:0) + Phosphate; catalyst: Phosphatidylglycerophosphatase and protein-tyrosine phosphatase 1 (PTPMT1)
7. PG(a-13:0/i-21:0) + CDP-DG(a-13:0/18:2(9Z,11Z)) => Cytidine monophosphate + CL(a-13:0/i-21:0/a-13:0/18:2(9Z,11Z)); catalyst: Cardiolipin synthase (CRLS1)

Linked pathways:
Glycolysis via Dihydroxyacetone phosphate

Proteins:
Phosphatidate cytidylyltransferase 2 (CDS2, O95674); Cardiolipin synthase (CRLS1, Q9UJA2); CDP-diacylglycerol--glycerol-3-phosphate 3-phosphatidyltransferase, mitochondrial (PGS1, Q32NB8); Glycerol-3-phosphate acyltransferase 1, mitochondrial (GPAM, Q9HCL2); Glycerol-3-phosphate dehydrogenase [NAD(+)], cytoplasmic (GPD1, P21695); Phosphatidylglycerophosphatase and protein-tyrosine phosphatase 1 (PTPMT1, Q8WUK0); 1-acyl-sn-glycerol-3-phosphate acyltransferase epsilon (AGPAT5, Q9NUQ2)

Metabolites:
Anteisotridecanoyl-CoA; CDP-DG(a-13:0/18:2(9Z,11Z)); CDP-DG(a-13:0/i-21:0); CL(a-13:0/i-21:0/a-13:0/18:2(9Z,11Z)); Coenzyme A; Cytidine monophosphate; Cytidine triphosphate; Dihydroxyacetone phosphate; Glycerol 3-phosphate; Hydrogen Ion; Isoheneicosanoyl-CoA; LPA(a-13:0/0:0); NAD; NADH; PA(a-13:0/i-21:0); PG(a-13:0/i-21:0); PGP(a-13:0/i-21:0); Phosphate; Pyrophosphate; Water

References:
PMID 16678169, PMID 21173190, PMID 22409430, PMID 18238778, PMID 16460752, PMID 24549054, PMID 7772607, PMID 14702039, PMID 17974005